One subsystem of 1796635.16 (emmamglass/ProbioticsAndWomensHealth), a genome-scale metabolic model of Longicatena caecimuris: 7 reactions and 12 genes.
The model file names no subsystems; reactions are grouped by the subsystem or pathway that their identifiers have in BiGG, VMH, KEGG or MetaCyc, so a group may be only a fragment of its pathway.
The model names genes by KEGG entries, such as myl:C3E77_01360. These are probably homologs, not this organism's own genes.

1. Hexokinase, EC 2.7.1.1, 2.7.1.2
   ATP + D-Glucose ⇌ D-glucose-6-phosphate + ADP + H+  (cytosol)
   Genes: myl:C3E77_01360 or rgu:A4W93_04245 or ciu:G4D55_08815 or jag:GJA_2998 or bprl:CL2_19930

2. Myo-Inositol-1(Or 4)-Monophosphatase, EC 3.1.3.25
   Inositol 3-phosphate + H2O → Phosphate + L-Inositol  (cytosol)
   Genes: lacy:A4V08_00195

3. myo-Inositol:NAD+ 2-oxidoreductase, EC 1.1.1.18
   L-Inositol + NAD ⇌ 2-Inosose + NADH + H+  (cytosol)
   Genes: byl:A4V09_15275 or eav:EH197_09605

4. Dttp:Alpha-D-Glucose-1-Phosphate Thymidylyltransferase, EC 2.7.7.24
   TTP + Glucose-1-phosphate ⇌ PPi + dTDPglucose  (cytosol)
   Genes: ciu:G4D55_18810

5. Dtdp-Glucose 4,6-Dehydratase, EC 4.2.1.46
   dTDPglucose → dTDP-4-oxo-6-deoxy-D-glucose + H2O  (cytosol)
   Genes: cbt:CLH_3195

6. dTDP-4-dehydro-6-deoxy-D-glucose 3,5-epimerase, EC 5.1.3.13
   dTDP-4-oxo-6-deoxy-D-glucose ⇌ dTDP-4-oxo-L-rhamnose  (cytosol)
   Genes: tro:trd_0236

7. Dtdp-4-Dehydrorhamnose Reductase, EC 1.1.1.133
   NADPH + H+ + dTDP-4-oxo-L-rhamnose ⇌ dTDP-rhamnose + NADP  (cytosol)
   Genes: absi:A9CBEGH2_12760

Subsystem: Streptomycin biosynthesis